Pentose phosphate pathway in Chlamydomonas reinhardtii
Subsystem of iCre1355_auto (FarukEfe/McMasterU-iGEM-2025-Modelling), a genome-scale metabolic model of Chlamydomonas reinhardtii. It holds 19 reactions and 18 genes.

1. phosphopentomutase, EC 5.4.2, 5.4.2.2, 5.4.2.7
   alpha-D-Ribose 1-phosphate <-> alpha-D-Ribose 5-phosphate  (cytosol)
   Genes: Cre01.g012600.t1.1 or Cre06.g278210.t1.1

2. Phosphopentosemutase, EC 5.4.2, 5.4.2.2, 5.4.2.7
   alpha-D-Ribose 1-phosphate <-> alpha-D-Ribose 5-phosphate  (chloroplast)
   Genes: Cre06.g278210.t1.1

3. Ribose-phosphate diphosphokinase, chloroplast, EC 2.7.6.1
   ATP + alpha-D-Ribose 5-phosphate <-> AMP + H+ + 5-Phospho-alpha-D-ribose 1-diphosphate  (chloroplast)
   Genes: Cre08.g378850.t1.2 or Cre09.g394550.t1.2

4. ribose-5-phosphate isomerase, EC 5.3.1.6
   alpha-D-Ribose 5-phosphate <-> D-Ribulose 5-phosphate  (chloroplast)
   Genes: Cre03.g187450.t1.2

5. D-Ribulose-5-Phosphate 3-Epimerase, EC 5.1.3.1
   D-Ribulose 5-phosphate <-> D-Xylulose 5-phosphate  (chloroplast)
   Genes: Cre12.g511900.t1.2

6. transketolase 1, EC 2.2.1.1
   alpha-D-Ribose 5-phosphate + D-Xylulose 5-phosphate <-> D-glyceraldehyde 3-phosphate + Sedoheptulose 7-phosphate  (chloroplast)
   Genes: Cre02.g080200.t1.2

7. transaldolase, EC 2.2.1.2
   D-glyceraldehyde 3-phosphate + Sedoheptulose 7-phosphate <-> D-Erythrose 4-phosphate + beta-D-Fructose 6-phosphate  (chloroplast)
   Genes: Cre01.g032650.t1.2 or Cre01.g032650.t2.1 or Cre14.g630847.t1.1

8. transketolase 2, EC 2.2.1.1
   D-Erythrose 4-phosphate + D-Xylulose 5-phosphate <-> beta-D-Fructose 6-phosphate + D-glyceraldehyde 3-phosphate  (chloroplast)
   Genes: Cre02.g080200.t1.2

9. ribokinase (deoxyribose), EC 2.7.1.15
   ATP + Deoxyribose -> 2-Deoxy-D-ribose 5-phosphate + ADP + H+  (cytosol)
   Genes: Cre10.g424500.t1.2

10. glucose-6-phosphate-1-dehydrogenase (g6p-A), EC 1.1.1.49
   alpha-D-glucose 6 phosphate + NADP+ -> 6-phospho-D-glucono-1,5-lactone + H+ + NADPH  (cytosol)
   Genes: Cre17.g725550.t1.2

11. glucose 6-phosphate dehydrogenase (g6p-A), EC 1.1.1.49
   alpha-D-glucose 6 phosphate + NADP+ -> 6-phospho-D-glucono-1,5-lactone + H+ + NADPH  (chloroplast)
   Genes: Cre08.g378150.t1.1 Closed in the default model.

12. 6-phosphogluconolactonase, EC 3.1.1.31
   6-phospho-D-glucono-1,5-lactone + H2O -> 6-Phospho-D-gluconate + H+  (chloroplast)
   Genes: Cre01.g034400.t1.1 or Cre08.g370650.t1.2

13. 6-phosphogluconate dehydrogenase, EC 1.1.1.351, 1.1.1.44
   6-Phospho-D-gluconate + NADP+ -> CO2 + NADPH + D-Ribulose 5-phosphate  (chloroplast)
   Genes: Cre12.g526800.t1.2

14. glucose-6-phosphate-1-dehydrogenase (g6p-B), EC 1.1.1.363, 1.1.1.49
   beta-D-glucose 6-phosphate + NADP+ -> 6-phospho-D-glucono-1,5-lactone + H+ + NADPH  (cytosol)
   Genes: Cre17.g725550.t1.2 Closed in the default model.

15. glucose 6-phosphate dehydrogenase (g6p-B), EC 1.1.1.363, 1.1.1.49
   beta-D-glucose 6-phosphate + NADP+ -> 6-phospho-D-glucono-1,5-lactone + H+ + NADPH  (chloroplast)
   Genes: Cre08.g378150.t1.1

16. Gluconokinase, EC 2.7.1.12
   ATP + D-Gluconate -> 6-Phospho-D-gluconate + ADP + H+  (chloroplast)
   Genes: Cre08.g385750.t1.2

17. phosphogluconate dehydrogenase
   6-Phospho-D-gluconate + NADP+ -> CO2 + NADPH + D-Ribulose 5-phosphate  (cytosol)
   Genes: Cre12.g526800.t1.2

18. D-Ribulose-5-Phosphate 3-Epimerase, EC 5.1.3.1
   D-Ribulose 5-phosphate <-> D-Xylulose 5-phosphate  (cytosol)
   Genes: Cre02.g116450.t1.2

19. Ribokinase (ribose), EC 2.7.1.15
   ATP + D-Ribose -> ADP + H+ + alpha-D-Ribose 5-phosphate  (cytosol)
   Genes: Cre10.g424500.t1.2

Genes: Cre01.g012600.t1.1, Cre06.g278210.t1.1, Cre08.g378850.t1.2, Cre09.g394550.t1.2, Cre01.g032650.t1.2, Cre01.g032650.t2.1, Cre14.g630847.t1.1, Cre10.g424500.t1.2, Cre17.g725550.t1.2, Cre08.g378150.t1.1, Cre08.g385750.t1.2, Cre12.g526800.t1.2, Cre01.g034400.t1.1, Cre08.g370650.t1.2, Cre12.g511900.t1.2, Cre03.g187450.t1.2, Cre02.g080200.t1.2, Cre02.g116450.t1.2